One subsystem of AGORA2 Acinetobacter baumannii Canada BC 5, a genome-scale metabolic model of Acinetobacter baumannii Canada BC 5, version 2.01: 11 reactions and 13 genes.

- D-Glutamate <-> L-glutamate in the cytosol. glutamate racemase (EC 5.1.1.3), encoded by 903895.3.3194.peg or 903895.3.3707.peg.
- 2-Oxoglutarate + L-alanine <-> L-glutamate + Pyruvate in the cytosol. L-Alanine Transaminase (EC 2.6.1.2), encoded by 903895.3.1119.peg.
- ATP + L-glutamate + Ammonium -> ADP + L-glutamine + proton + hydrogenphosphate in the cytosol. Glutamine Synthetase (EC 6.3.1.2), encoded by 903895.3.2123_18.peg.
- L-glutamine + Water -> L-glutamate + Ammonium in the cytosol. glutaminase (EC 1.4.1.13, 1.4.7.1, 3.5.1.2, 3.5.1.38, 4.3.3.6, 6.3.4.2, 6.3.5.2, 6.3.5.4, 6.3.5.5), encoded by 903895.3.460.peg.
- L-glutamate + Water + Nicotinamide adenine dinucleotide -> 2-Oxoglutarate + proton + Nicotinamide adenine dinucleotide - reduced + Ammonium in the cytosol. glutamate dehydrogenase (NAD) (EC 1.4.1.4), encoded by 903895.3.2910.peg.
- 4-Aminobutanoate + 2-Oxoglutarate -> L-glutamate + Succinic semialdehyde in the cytosol. 4-aminobutyrate transaminase (EC 2.6.1.19), encoded by ACINBC5_RS19615.
- L-glutamate + Water + Nicotinamide adenine dinucleotide phosphate <-> 2-Oxoglutarate + proton + Nicotinamide adenine dinucleotide phosphate - reduced + Ammonium in the cytosol. glutamate dehydrogenase (NADP) (EC 1.4.1.4), encoded by 903895.3.2910.peg or 903895.3.528_8.peg.
- 2 L-glutamate + Nicotinamide adenine dinucleotide phosphate <-> 2-Oxoglutarate + L-glutamine + proton + Nicotinamide adenine dinucleotide phosphate - reduced in the cytosol. L-Glutamate:NADP+ oxidoreductase (transaminating) (EC 1.4.1.13), encoded by ACINBC5_RS19160 and ACINBC5_RS19165.
- 2-Oxoglutarate + L-glutamine + proton + Nicotinamide adenine dinucleotide - reduced -> 2 L-glutamate + Nicotinamide adenine dinucleotide in the cytosol. glutamate synthase (NADH2) (EC 1.4.1.13), encoded by 903895.3.2960_2.peg or 903895.3.2961_1.peg.
- 1-Pyrroline-5-carboxylate + 2 Water + Nicotinamide adenine dinucleotide -> L-glutamate + proton + Nicotinamide adenine dinucleotide - reduced in the cytosol. 1-pyrroline-5-carboxylate dehydrogenase (EC 1.5.1.12), encoded by ACINBC5_RS10555.
- L-Glutamate 5-semialdehyde + Water + Nicotinamide adenine dinucleotide -> L-glutamate + 2 proton + Nicotinamide adenine dinucleotide - reduced in the cytosol. 1-pyrroline-5-carboxylate dehydrogenase (EC 1.5.1.12), encoded by ACINBC5_RS10555.

Subsystem: Glutamate metabolism